AGORA2 Escherichia coli BCE032 MS 12: genome-scale metabolic model of Escherichia coli BCE032 MS 12 (version 2.01)
AGORA2 reconstructs the metabolism of human-associated microbes: drafts from KBase/ModelSEED refined with the DEMETER pipeline (Heinken et al. 2023, PMID 36658342).

The model has 3585 reactions, 3098 metabolites and 1354 genes. Metabolites by compartment: cytosol 1974, extracellular space 562, periplasm 562.

Subsystems (reactions, genes):
- Transport, periplasmatic: 1156, 0
- Exchange/demand reaction: 582, 114
- Glycerophospholipid metabolism: 205, 70
- Drug metabolism: 183, 3
- Fatty acid synthesis: 133, 14
- Nucleotide interconversion: 83, 73
- Arginine and proline metabolism: 43, 59
- Cell wall biosynthesis: 39, 36
- Glycolysis/gluconeogenesis: 38, 65
- Reactions with no subsystem: 38, 17
- Pyruvate metabolism: 34, 62
- Xenobiotics metabolism: 34, 37
- Valine, leucine, and isoleucine metabolism: 33, 39
- Phenylalanine metabolism: 33, 36
- Pentose phosphate pathway: 33, 47
- Pentose and glucuronate interconversions: 32, 50
- Lipopolysaccharide biosynthesis: 31, 34
- Folate metabolism: 29, 36
- Ubiquinone and other terpenoid-quinone biosynthesis: 28, 18
- Methionine and cysteine metabolism: 27, 35
- Starch and sucrose metabolism: 27, 35
- Citric acid cycle: 26, 37
- Fructose and mannose metabolism: 26, 47
- Flavonoid, isoflavonoid, and polyphenol metabolism: 23, 20
- Pyrimidine synthesis: 23, 22
- NAD metabolism: 22, 28
- Fatty acid oxidation: 21, 22
- Vitamin B12 metabolism: 21, 14
- Glycine, serine, alanine, and threonine metabolism: 21, 35
- Glyoxylate and dicarboxylate metabolism: 20, 40
- Lysine metabolism: 20, 22
- Terpenoid backbone biosynthesis: 20, 16
- Biotin metabolism: 19, 12
- Tryptophan metabolism: 18, 27
- Aminosugar metabolism: 18, 31
- Peptide metabolism: 18, 9
- Propanoate metabolism: 17, 31
- Pyrimidine catabolism: 16, 18
- Miscellaneous: 16, 28
- Histidine metabolism: 16, 16
- Vitamin B6 metabolism: 15, 20
- Purine catabolism: 15, 21
- Thiamine metabolism: 15, 23
- Vitamin B2 metabolism: 15, 17
- CoA synthesis: 13, 12
- Sulfur metabolism: 13, 21
- Purine synthesis: 13, 15
- Glutamate metabolism: 12, 19
- Sphingolipid metabolism: 12, 6
- Alanine and aspartate metabolism: 12, 16
- Galactose metabolism: 12, 20
- Glutathione metabolism: 11, 23
- Tyrosine metabolism: 10, 17
- Butanoate metabolism: 9, 10
- Heme synthesis: 9, 11
- Inositol phosphate metabolism: 9, 9
- Beta-alanine metabolism: 8, 14
- Urea cycle: 8, 18
- Ascorbate and aldarate metabolism: 7, 10
- Plant polysaccharide degradation: 7, 6
- Nucleotide sugar metabolism: 7, 15
- N-glycan degradation: 7, 6
- Nitrogen metabolism: 7, 6
- Bile acid metabolism: 6, 2
- Others: 6, 8
- Methane metabolism: 5, 6
- O-glycan degradation: 5, 2
- Unassigned: 5, 8
- Aminobenzoate degradation: 4, 5
- Nucleotide salvage pathway: 4, 6
- Phenylpropanoid biosynthesis: 4, 2
- Cholesterol metabolism: 4, 3
- Squalene and cholesterol synthesis: 4, 6
- Geraniol degradation: 4, 8
- Vitamin A metabolism: 4, 11
- Fluorobenzoate degradation: 3, 1
- Benzoate degradation: 3, 2
- Tetrahydrobiopterin metabolism: 3, 2
- Primary amine metabolism: 3, 4
- Fatty acid biosynthesis: 3, 2
- ROS detoxification: 3, 9
- Zeatin biosynthesis: 2, 2
- Toluene degradation: 2, 3
- Atrazine degradation: 2, 6
- Oxidative phosphorylation: 2, 4
- Steroid metabolism: 2, 4
- Biosynthesis of siderophore group nonribosomal peptides: 2, 2
- Polyketide sugar unit biosynthesis: 2, 2
- Diterpenoid biosynthesis: 2, 1
- tRNA Charging: 2, 3
- Bile acid synthesis: 2, 9
- Taurine and hypotaurine metabolism: 2, 6
- Histone phosphorylation: 2, 4
- Limonene and pinene degradation: 2, 2
- Naphthalene degradation: 2, 4
- CoA catabolism: 2, 3
- Carbon fixation pathways in prokaryotes: 1, 4
- Glycine, serine and threonine metabolism: 1, 1
- Transport, extracellular: 1, 0
- C5-branched dibasic acid metabolism: 1, 1
- Nicotine degradation: 1, 1
- Heparan sulfate degradation: 1, 1
- Glycosphingolipid metabolism: 1, 1
- Arachidonic acid metabolism: 1, 2
- D-Arginine and D-ornithine metabolism: 1, 2
- Cyanoamino acid metabolism: 1, 2
- Lipoate metabolism: 1, 2
- Carbon fixation in photosynthetic organisms: 1, 1
- Isoquinoline alkaloid biosynthesis: 1, 1
- Selenoamino acid metabolism: 1, 3